NT5011 (franciscozorrilla/melanie_screen_GEMs): Energy Metabolism
Organism: an organism or community that the file does not name
9 reactions and 5 genes.
The model file names no subsystems; reactions are grouped by the subsystem or pathway that their identifiers have in BiGG, VMH, KEGG or MetaCyc, so a group may be only a fragment of its pathway.

reaction | equation | compartment | EC | gene rule | PMID
FADMQOR: Menaquinone:FAD oxidoreductase | FADH2 + Menaquinone 8 -> FAD + Menaquinol 8 | cytosol | - | NZ_LR027880_1_617 | -
FERIRDe: Quinon:iron(III) oxidoreductase | 2 Fe3+ [extracellular space] + Ubiquinol [cytosol] -> 2 Fe2+ [extracellular space] + 2 H+ [extracellular space] + Ubiquinone [cytosol] | several | - | - | -
SUCD3: Succinate dehydrogenase cytochrome b | FADH2 + Ubiquinone -> FAD + Ubiquinol | cytosol | - | NZ_LR027880_1_3733 | -
HYD2: Hydrogenase (menaquinone8: 2 protons) | 2 H+ [cytosol] + H2 [cytosol] + Menaquinone 8 [cytosol] -> Menaquinol 8 [cytosol] + 2 H+ [extracellular space] | several | - | NZ_LR027880_1_3349 | -
HYDFDN: Ferredoxin NADH linked hydrogenase | 3 H+ + NADH + Ferredoxin (reduced form 4:2) -> 2 H2 + NAD+ + Ferredoxin (oxidized form 4:2) | cytosol | - | NZ_LR027880_1_2382 | -
HYDFDN2r: Ferredoxin NADPH linked hydrogenase | 2 H2 + NADP+ + Ferredoxin (oxidized form 4:2) <-> 3 H+ + NADPH + Ferredoxin (reduced form 4:2) | cytosol | - | NZ_LR027880_1_2382 | -
NADFADOR: NAD:FAD oxidoreductase | FADH2 + 2 NAD+ + Ferredoxin (reduced form 4:2) <-> FAD + 2 NADH + Ferredoxin (oxidized form 4:2) | cytosol | - | NZ_LR027880_1_617 | -
RDXR: Rubredoxin oxidoreductase | NADH + 2 Rubredoxin oxidized -> H+ + NAD+ + 2 Rubredoxin reduced | cytosol | - | NZ_LR027880_1_133 | -
ROO: Rubredoxin oxygen reductase | 4 H+ + O2 + 4 Rubredoxin reduced -> 2 H2O + 4 Rubredoxin oxidized | cytosol | - | NZ_LR027880_1_133 | -

Genes: NZ_LR027880_1_617, NZ_LR027880_1_3349, NZ_LR027880_1_2382, NZ_LR027880_1_133, NZ_LR027880_1_3733